# 2-Oxocarboxylic acid metabolism - Serratia sp. AS13
KEGG pathway sra01210
Organism: Serratia sp. AS13 (Prokaryotes > Bacteria > Enterobacteria > Serratia)
Derived from the reference map by orthology, which does not show that the pathway is active here.
Class: Pathway map

2-Oxocarboxylic acids, also called 2-oxo acids and alpha-keto acids, are the most elementary set of metabolites that includes pyruvate (2-oxopropanoate), 2-oxobutanoate, oxaloacetate (2-oxosuccinate) and 2-oxoglutarate. This diagram illustrates the architecture of chain extension and modification reaction modules for 2-oxocarboxylic acids. The chain extension module RM001 is a tricarboxylic pathway where acetyl-CoA derived carbon is used to extend the chain length by one. The chain modification modules RM002 (including RM032) and RM033, together with a reductive amination step (RC00006 or RC00036), generate basic and branched-chain amino acids, respectively. The modification module RM030 is used in the biosynthesis of glucosinolates, a class of plant secondary metabolites, for conversion to oxime followed by addition of thio-glucose moiety. Furthermore, the chain extension from 2-oxoadipate to 2-oxosuberate is followed by coenzyme B biosynthesis in methonogenic archaea.

## Valine/isoleucine biosynthesis, pyruvate => valine / 2-oxobutanoate => isoleucine (module M00019, complete in this genome)
1) Pyruvate => (S)-2-Acetolactate. (S)-2-Acetolactate + CO2 <=> 2 Pyruvate (R00226, EC 2.2.1.6). Catalysed by acetolactate synthase I/II/III large subunit: SerAS13_0668, SerAS13_0682, SerAS13_3493, SerAS13_3627, SerAS13_4163, SerAS13_4854; acetolactate synthase I/III small subunit: SerAS13_0667, SerAS13_0683; acetolactate synthase II small subunit: SerAS13_4853.
2) (S)-2-Acetolactate <=> 3-Hydroxy-3-methyl-2-oxobutanoic acid (R05071, EC 1.1.1.86). Catalysed by ketol-acid reductoisomerase: SerAS13_4847.
3) 3-Hydroxy-3-methyl-2-oxobutanoic acid => (R)-2,3-Dihydroxy-3-methylbutanoate. (R)-2,3-Dihydroxy-3-methylbutanoate + NADP+ <=> 3-Hydroxy-3-methyl-2-oxobutanoic acid + NADPH + H+ (R04440, EC 1.1.1.86). Catalysed by ketol-acid reductoisomerase: SerAS13_4847.
* Alternative to steps 2-3: (S)-2-Acetolactate => (R)-2,3-Dihydroxy-3-methylbutanoate. (R)-2,3-Dihydroxy-3-methylbutanoate + NADP+ <=> (S)-2-Acetolactate + NADPH + H+ (R04439, EC 1.1.1.86). Catalysed by ketol-acid reductoisomerase: SerAS13_4847.
4) (R)-2,3-Dihydroxy-3-methylbutanoate => 3-Methyl-2-oxobutanoic acid. (R)-2,3-Dihydroxy-3-methylbutanoate <=> 3-Methyl-2-oxobutanoic acid + H2O (R04441, EC 4.2.1.9). Catalysed by dihydroxy-acid dehydratase: SerAS13_4303, SerAS13_4851.
5) 3-Methyl-2-oxobutanoic acid <=> L-Valine. L-Valine + 2-Oxoglutarate <=> 3-Methyl-2-oxobutanoic acid + L-Glutamate (R01214, EC 2.6.1.42). Catalysed by branched-chain amino acid aminotransferase: SerAS13_4298, SerAS13_4852.
6) New starting compound: 2-Oxobutanoate => (S)-2-Aceto-2-hydroxybutanoate. Pyruvate + 2-Oxobutanoate <=> (S)-2-Aceto-2-hydroxybutanoate + CO2 (R08648, EC 2.2.1.6). Catalysed by acetolactate synthase I/II/III large subunit: SerAS13_0668, SerAS13_0682, SerAS13_3493, SerAS13_3627, SerAS13_4163, SerAS13_4854; acetolactate synthase I/III small subunit: SerAS13_0667, SerAS13_0683; acetolactate synthase II small subunit: SerAS13_4853.
7) (S)-2-Aceto-2-hydroxybutanoate <=> (R)-3-Hydroxy-3-methyl-2-oxopentanoate (R05069, EC 1.1.1.86). Catalysed by ketol-acid reductoisomerase: SerAS13_4847.
8) (R)-3-Hydroxy-3-methyl-2-oxopentanoate => (R)-2,3-Dihydroxy-3-methylpentanoate. (R)-2,3-Dihydroxy-3-methylpentanoate + NADP+ <=> (R)-3-Hydroxy-3-methyl-2-oxopentanoate + NADPH + H+ (R05068, EC 1.1.1.86). Catalysed by ketol-acid reductoisomerase: SerAS13_4847.
9) (R)-2,3-Dihydroxy-3-methylpentanoate => (S)-3-Methyl-2-oxopentanoic acid. (R)-2,3-Dihydroxy-3-methylpentanoate <=> (S)-3-Methyl-2-oxopentanoic acid + H2O (R05070, EC 4.2.1.9). Catalysed by dihydroxy-acid dehydratase: SerAS13_4303, SerAS13_4851.
10) (S)-3-Methyl-2-oxopentanoic acid <=> L-Isoleucine. L-Isoleucine + 2-Oxoglutarate <=> (S)-3-Methyl-2-oxopentanoic acid + L-Glutamate (R02199, EC 2.6.1.42). Catalysed by branched-chain amino acid aminotransferase: SerAS13_4298, SerAS13_4852.

## Citrate cycle, first carbon oxidation, oxaloacetate => 2-oxoglutarate (module M00010, complete in this genome)
1) Oxaloacetate + Acetyl-CoA => Citrate. Citrate + CoA <=> Acetyl-CoA + H2O + Oxaloacetate (R00351, EC 2.3.3.1, 2.3.3.5). Catalysed by citrate synthase: SerAS13_1234; 2-methylcitrate synthase: SerAS13_4250.
2) Citrate => Isocitrate. Citrate <=> cis-Aconitate + H2O (R01325, EC 4.2.1.3). Catalysed by aconitate hydratase: SerAS13_2651; aconitate hydratase 2 / 2-methylisocitrate dehydratase: SerAS13_4212. Then: Isocitrate <=> cis-Aconitate + H2O (R01900, EC 4.2.1.3). Catalysed by aconitate hydratase: SerAS13_2651; aconitate hydratase 2 / 2-methylisocitrate dehydratase: SerAS13_4212. Alternatively: Citrate <=> Isocitrate (R01324, EC 4.2.1.3). Catalysed by aconitate hydratase: SerAS13_2651; aconitate hydratase 2 / 2-methylisocitrate dehydratase: SerAS13_4212.
3) Isocitrate => 2-Oxoglutarate. Isocitrate + NADP+ <=> Oxalosuccinate + NADPH + H+ (R01899, EC 1.1.1.42). Catalysed by isocitrate dehydrogenase: SerAS13_1977. Then: Oxalosuccinate <=> 2-Oxoglutarate + CO2 (R00268, EC 1.1.1.42). Catalysed by isocitrate dehydrogenase: SerAS13_1977. Alternatively: Isocitrate + NADP+ <=> 2-Oxoglutarate + CO2 + NADPH + H+ (R00267, EC 1.1.1.42). Catalysed by isocitrate dehydrogenase: SerAS13_1977.

## Ornithine biosynthesis, glutamate => ornithine (module M00028, complete in this genome)
1) L-Glutamate => N-Acetyl-L-glutamate. Acetyl-CoA + L-Glutamate <=> CoA + N-Acetyl-L-glutamate (R00259, EC 2.3.1.1). Catalysed by amino-acid N-acetyltransferase: SerAS13_4002.
2) N-Acetyl-L-glutamate => N-Acetyl-L-glutamate 5-phosphate. ATP + N-Acetyl-L-glutamate <=> ADP + N-Acetyl-L-glutamate 5-phosphate (R02649, EC 2.7.2.8). Catalysed by acetylglutamate kinase: SerAS13_4875.
3) N-Acetyl-L-glutamate 5-phosphate => N-Acetyl-L-glutamate 5-semialdehyde. N-Acetyl-L-glutamate 5-semialdehyde + Orthophosphate + NADP+ <=> N-Acetyl-L-glutamate 5-phosphate + NADPH + H+ (R03443, EC 1.2.1.38). Catalysed by N-acetyl-gamma-glutamyl-phosphate reductase: SerAS13_4876.
4) N-Acetyl-L-glutamate 5-semialdehyde => N-Acetylornithine. N-Acetylornithine + 2-Oxoglutarate <=> N-Acetyl-L-glutamate 5-semialdehyde + L-Glutamate (R02283, EC 2.6.1.11). Catalysed by acetylornithine/N-succinyldiaminopimelate aminotransferase: SerAS13_4675.
5) N-Acetylornithine => L-Ornithine. N-Acetylornithine + H2O <=> Acetate + L-Ornithine (R00669, EC 3.5.1.16). Catalysed by acetylornithine deacetylase: SerAS13_4877.

## Leucine biosynthesis, 2-oxoisovalerate => 2-oxoisocaproate (module M00432, complete in this genome)
1) 3-Methyl-2-oxobutanoic acid + Acetyl-CoA => alpha-Isopropylmalate. alpha-Isopropylmalate + CoA <=> Acetyl-CoA + 3-Methyl-2-oxobutanoic acid + H2O (R01213, EC 2.3.3.13). Catalysed by 2-isopropylmalate synthase: SerAS13_0679, SerAS13_1821.
2) alpha-Isopropylmalate => (2R,3S)-3-Isopropylmalate. alpha-Isopropylmalate <=> 2-Isopropylmaleate + H2O (R03968, EC 4.2.1.33). Catalysed by 3-isopropylmalate/(R)-2-methylmalate dehydratase large subunit: SerAS13_0677; 3-isopropylmalate/(R)-2-methylmalate dehydratase small subunit: SerAS13_0676. Then: (2R,3S)-3-Isopropylmalate <=> 2-Isopropylmaleate + H2O (R04001, EC 4.2.1.33). Catalysed by 3-isopropylmalate/(R)-2-methylmalate dehydratase large subunit: SerAS13_0677; 3-isopropylmalate/(R)-2-methylmalate dehydratase small subunit: SerAS13_0676.
3) (2R,3S)-3-Isopropylmalate => 4-Methyl-2-oxopentanoate. (2R,3S)-3-Isopropylmalate + NAD+ <=> (2S)-2-Isopropyl-3-oxosuccinate + NADH + H+ (R04426, EC 1.1.1.85). Catalysed by 3-isopropylmalate dehydrogenase: SerAS13_0678. Then: 4-Methyl-2-oxopentanoate + CO2 <=> (2S)-2-Isopropyl-3-oxosuccinate (R01652). Non-enzymatic.

## Pyruvate oxidation, pyruvate => acetyl-CoA (module M00307, complete in this genome)
1) Pyruvate + Thiamin diphosphate => 2-(alpha-Hydroxyethyl)thiamine diphosphate. Pyruvate + Thiamin diphosphate <=> 2-(alpha-Hydroxyethyl)thiamine diphosphate + CO2 (R00014, EC 1.2.4.1, 2.2.1.6). Catalysed by pyruvate dehydrogenase E1 component: SerAS13_2420, SerAS13_4215; acetolactate synthase I/II/III large subunit: SerAS13_0668, SerAS13_0682, SerAS13_3493, SerAS13_3627, SerAS13_4163, SerAS13_4854; acetolactate synthase I/III small subunit: SerAS13_0667, SerAS13_0683; acetolactate synthase II small subunit: SerAS13_4853.
2) 2-(alpha-Hydroxyethyl)thiamine diphosphate + Enzyme N6-(lipoyl)lysine <=> [Dihydrolipoyllysine-residue acetyltransferase] S-acetyldihydrolipoyllysine + Thiamin diphosphate (R03270, EC 1.2.4.1). Catalysed by pyruvate dehydrogenase E1 component: SerAS13_2420, SerAS13_4215.
3) [Dihydrolipoyllysine-residue acetyltransferase] S-acetyldihydrolipoyllysine => Acetyl-CoA + Enzyme N6-(dihydrolipoyl)lysine. Acetyl-CoA + Enzyme N6-(dihydrolipoyl)lysine <=> CoA + [Dihydrolipoyllysine-residue acetyltransferase] S-acetyldihydrolipoyllysine (R02569, EC 2.3.1.12). Catalysed by pyruvate dehydrogenase E2 component (dihydrolipoyllysine-residue acetyltransferase): SerAS13_2419, SerAS13_3304, SerAS13_4214.
* Alternative to steps 1-3: Pyruvate => Acetyl-CoA. Pyruvate + CoA + NAD+ <=> Acetyl-CoA + CO2 + NADH + H+ (R00209, EC 1.2.1.104). Catalysed by pyruvate dehydrogenase E1 component: SerAS13_2420, SerAS13_4215; dihydrolipoyl dehydrogenase: SerAS13_3303, SerAS13_4213, SerAS13_4872; pyruvate dehydrogenase E2 component (dihydrolipoyllysine-residue acetyltransferase): SerAS13_2419, SerAS13_3304, SerAS13_4214. Alternatively: 2 Reduced ferredoxin + Acetyl-CoA + CO2 + 2 H+ <=> 2 Oxidized ferredoxin + Pyruvate + CoA (R01196, EC 1.2.7.1). Catalysed by pyruvate-ferredoxin/flavodoxin oxidoreductase: SerAS13_2601. Alternatively: Pyruvate + CoA + Oxidized flavodoxin <=> Acetyl-CoA + CO2 + Reduced flavodoxin (R10866, EC 1.2.8.1). Catalysed by pyruvate-ferredoxin/flavodoxin oxidoreductase: SerAS13_2601.
4) Enzyme N6-(dihydrolipoyl)lysine => Enzyme N6-(lipoyl)lysine. Enzyme N6-(dihydrolipoyl)lysine + NAD+ <=> Enzyme N6-(lipoyl)lysine + NADH + H+ (R07618, EC 1.8.1.4). Catalysed by dihydrolipoyl dehydrogenase: SerAS13_3303, SerAS13_4213, SerAS13_4872.

## Ectoine biosynthesis, aspartate => ectoine (module M00033, partly present)
1) L-Aspartate => 4-Phospho-L-aspartate. ATP + L-Aspartate <=> ADP + 4-Phospho-L-aspartate (R00480, EC 2.7.2.4). Catalysed by aspartate kinase: SerAS13_4582.
2) 4-Phospho-L-aspartate => L-Aspartate 4-semialdehyde. L-Aspartate 4-semialdehyde + Orthophosphate + NADP+ <=> 4-Phospho-L-aspartate + NADPH + H+ (R02291, EC 1.2.1.11). Catalysed by aspartate-semialdehyde dehydrogenase: SerAS13_4741.
3) L-Aspartate 4-semialdehyde => L-2,4-Diaminobutanoate. L-Glutamate + L-Aspartate 4-semialdehyde <=> 2-Oxoglutarate + L-2,4-Diaminobutanoate (R06977, EC 2.6.1.76). Catalysed by diaminobutyrate-2-oxoglutarate transaminase: SerAS13_2400.
4) L-2,4-Diaminobutanoate => N(gamma)-Acetyldiaminobutyrate. Reaction R06978. No gene is listed for this step.
5) N(gamma)-Acetyldiaminobutyrate => Ectoine. Reaction R06979. No gene is listed for this step.

## Isoleucine biosynthesis, pyruvate => 2-oxobutanoate (module M00535, partly present)
1) Pyruvate => (R)-2-Methylmalate. Reaction R07399. No gene is listed for this step.
2) (R)-2-Methylmalate => 2-Methylmaleate. (R)-2-Methylmalate <=> 2-Methylmaleate + H2O (R03896, EC 4.2.1.35). Catalysed by 3-isopropylmalate/(R)-2-methylmalate dehydratase large subunit: SerAS13_0677; 3-isopropylmalate/(R)-2-methylmalate dehydratase small subunit: SerAS13_0676.
3) 2-Methylmaleate => D-erythro-3-Methylmalate. 2-Methylmaleate + H2O <=> D-erythro-3-Methylmalate (R03898, EC 4.2.1.35). Catalysed by 3-isopropylmalate/(R)-2-methylmalate dehydratase large subunit: SerAS13_0677; 3-isopropylmalate/(R)-2-methylmalate dehydratase small subunit: SerAS13_0676.
4) D-erythro-3-Methylmalate => 2-Oxobutanoate. 2-Oxobutanoate + CO2 + NADH + H+ <=> D-erythro-3-Methylmalate + NAD+ (R00994, EC 1.1.1.85). Catalysed by 3-isopropylmalate dehydrogenase: SerAS13_0678.

## Further reactions
* 2-Oxoglutarate <=> L-Glutamate. L-Alanine + 2-Oxoglutarate <=> Pyruvate + L-Glutamate (R00258, EC 2.6.1.2). Catalysed by alanine-synthesizing transaminase: SerAS13_3510.
* Links 2-Oxoglutarate + L-Phenylalanine and L-Glutamate + Phenylpyruvate. L-Phenylalanine + 2-Oxoglutarate <=> Phenylpyruvate + L-Glutamate (R00694, EC 2.6.1.1). Catalysed by aspartate aminotransferase: SerAS13_1701.
* Links 2-Oxoglutarate + L-Tyrosine and L-Glutamate + 3-(4-Hydroxyphenyl)pyruvate. L-Tyrosine + 2-Oxoglutarate <=> 3-(4-Hydroxyphenyl)pyruvate + L-Glutamate (R00734, EC 2.6.1.1). Catalysed by aspartate aminotransferase: SerAS13_1701.
* 2-Oxoglutarate => Succinyl-CoA. 2-Oxoglutarate + CoA + NAD+ <=> Succinyl-CoA + CO2 + NADH + H+ (R08549, EC 1.2.1.105). Catalysed by 2-oxoglutarate dehydrogenase E1 component: SerAS13_1239; dihydrolipoyl dehydrogenase: SerAS13_3303, SerAS13_4213, SerAS13_4872; 2-oxoglutarate dehydrogenase E2 component (dihydrolipoamide succinyltransferase): SerAS13_1240.
* 2-Oxoadipate => Glutaryl-CoA. 2-Oxoadipate + CoA + NAD+ <=> Glutaryl-CoA + CO2 + NADH + H+ (R01933, EC 1.2.1.-). Catalysed by dihydrolipoyl dehydrogenase: SerAS13_3303, SerAS13_4213, SerAS13_4872; 2-oxoglutarate dehydrogenase E2 component (dihydrolipoamide succinyltransferase): SerAS13_1240.
* (S)-2-Acetolactate => (R)-Acetoin. (S)-2-Acetolactate <=> (R)-Acetoin + CO2 (R02948, EC 4.1.1.5). Catalysed by acetolactate decarboxylase: SerAS13_3628.
* 3-Methyl-2-oxobutanoic acid => 2-Methylpropanoyl-CoA. 3-Methyl-2-oxobutanoic acid + CoA + NAD+ <=> 2-Methylpropanoyl-CoA + CO2 + NADH + H+ (R01210, EC 1.2.1.25). Catalysed by dihydrolipoyl dehydrogenase: SerAS13_3303, SerAS13_4213, SerAS13_4872.
* 2-Oxobutanoate <=> (S)-2-Aminobutanoate. (S)-2-Aminobutanoate + 2-Oxoglutarate <=> 2-Oxobutanoate + L-Glutamate (R10991, EC 2.6.1.42). Catalysed by branched-chain amino acid aminotransferase: SerAS13_4298, SerAS13_4852.
* (S)-3-Methyl-2-oxopentanoic acid => (S)-2-Methylbutanoyl-CoA. (S)-3-Methyl-2-oxopentanoic acid + CoA + NAD+ <=> (S)-2-Methylbutanoyl-CoA + CO2 + NADH + H+ (R03171, EC 1.2.1.25). Catalysed by dihydrolipoyl dehydrogenase: SerAS13_3303, SerAS13_4213, SerAS13_4872.
* Oxaloacetate <=> L-Aspartate. L-Aspartate + 2-Oxoglutarate <=> Oxaloacetate + L-Glutamate (R00355, EC 2.6.1.1). Catalysed by aspartate aminotransferase: SerAS13_1701.
* alpha-Isopropylmalate => (2R,3S)-3-Isopropylmalate. (2R,3S)-3-Isopropylmalate <=> alpha-Isopropylmalate (R10170, EC 4.2.1.33). Catalysed by 3-isopropylmalate/(R)-2-methylmalate dehydratase large subunit: SerAS13_0677; 3-isopropylmalate/(R)-2-methylmalate dehydratase small subunit: SerAS13_0676.
* (2R,3S)-3-Isopropylmalate => 4-Methyl-2-oxopentanoate. (2R,3S)-3-Isopropylmalate + NAD+ <=> 4-Methyl-2-oxopentanoate + CO2 + NADH + H+ (R10052, EC 1.1.1.85). Catalysed by 3-isopropylmalate dehydrogenase: SerAS13_0678.
* 4-Methyl-2-oxopentanoate <=> L-Leucine. L-Leucine + 2-Oxoglutarate <=> 4-Methyl-2-oxopentanoate + L-Glutamate (R01090, EC 2.6.1.42). Catalysed by branched-chain amino acid aminotransferase: SerAS13_4298, SerAS13_4852.
* 4-Methyl-2-oxopentanoate => 3-Methylbutanoyl-CoA. 4-Methyl-2-oxopentanoate + CoA + NAD+ <=> 3-Methylbutanoyl-CoA + CO2 + NADH + H+ (R01651, EC 1.2.1.25). Catalysed by dihydrolipoyl dehydrogenase: SerAS13_3303, SerAS13_4213, SerAS13_4872.
* 2-(2'-Methylthio)ethylmalic acid <=> 3-(2'-Methylthio)ethylmalic acid (R08620, EC 4.2.1.170). Catalysed by 3-isopropylmalate/(R)-2-methylmalate dehydratase large subunit: SerAS13_0677.
* Links 2-Oxo-5-methylthiopentanoic acid and Homomethionine. 2-Oxo-5-methylthiopentanoic acid + L-Amino acid <=> Homomethionine + 2-Oxo acid (R08622, EC 2.6.1.-). Catalysed by branched-chain amino acid aminotransferase: SerAS13_4298, SerAS13_4852.
* 2-(3'-Methylthio)propylmalic acid <=> 3-(3'-Methylthio)propylmalic acid (R08624, EC 4.2.1.170). Catalysed by 3-isopropylmalate/(R)-2-methylmalate dehydratase large subunit: SerAS13_0677.
* Links 2-Oxo-6-methylthiohexanoic acid and Dihomomethionine. 2-Oxo-6-methylthiohexanoic acid + L-Amino acid <=> Dihomomethionine + 2-Oxo acid (R08626, EC 2.6.1.-). Catalysed by branched-chain amino acid aminotransferase: SerAS13_4298, SerAS13_4852.
* 2-(4'-Methylthio)butylmalic acid <=> 3-(4'-Methylthio)butylmalic acid (R08628, EC 4.2.1.170). Catalysed by 3-isopropylmalate/(R)-2-methylmalate dehydratase large subunit: SerAS13_0677.
* 2-(5'-Methylthio)pentylmalic acid <=> 3-(5'-Methylthio)pentylmalic acid (R08634, EC 4.2.1.170). Catalysed by 3-isopropylmalate/(R)-2-methylmalate dehydratase large subunit: SerAS13_0677.
* 2-(6'-Methylthio)hexylmalic acid <=> 3-(6'-Methylthio)hexylmalic acid (R08641, EC 4.2.1.170). Catalysed by 3-isopropylmalate/(R)-2-methylmalate dehydratase large subunit: SerAS13_0677.
* 2-(7'-Methylthio)heptylmalic acid <=> 3-(7'-Methylthio)heptylmalic acid (R08645, EC 4.2.1.170). Catalysed by 3-isopropylmalate/(R)-2-methylmalate dehydratase large subunit: SerAS13_0677.

## Modules complete in this genome
* Valine/isoleucine biosynthesis, pyruvate => valine / 2-oxobutanoate => isoleucine (M00019)
* Ornithine biosynthesis, glutamate => ornithine (M00028)
* Citrate cycle, first carbon oxidation, oxaloacetate => 2-oxoglutarate (M00010)
* Citrate cycle, second carbon oxidation, 2-oxoglutarate => oxaloacetate (M00011)
* Leucine biosynthesis, 2-oxoisovalerate => 2-oxoisocaproate (M00432)
* Pyruvate oxidation, pyruvate => acetyl-CoA (M00307)
